# Sulfur metabolism - Dokdonia sp. Dokd-P16
KEGG pathway dod00920
Organism: Dokdonia sp. Dokd-P16 (Prokaryotes > Bacteria > Bacteroidota > Dokdonia)
Derived from the reference map by orthology, which does not show that the pathway is active here.
Class: Metabolism > Energy metabolism

[Reactions]
* Sulfate <=> Adenylyl sulfate. ATP + Sulfate <=> Diphosphate + Adenylyl sulfate (R00529, EC 2.7.7.4). Catalysed by sulfate adenylyltransferase subunit 1: DCS32_08330; sulfate adenylyltransferase subunit 2: DCS32_08325.
* 3'-Phosphoadenylyl sulfate => Sulfite. Thioredoxin + 3'-Phosphoadenylyl sulfate <=> Thioredoxin disulfide + Sulfite + Adenosine 3',5'-bisphosphate (R02021, EC 1.8.4.8). Catalysed by phosphoadenosine phosphosulfate reductase: DCS32_08320.
* L-Serine => O-Acetyl-L-serine. L-Serine + Acetyl-CoA <=> O-Acetyl-L-serine + CoA (R00586, EC 2.3.1.30). Catalysed by serine O-acetyltransferase: DCS32_01425, DCS32_03265.
* Thiosulfate => Tetrathionate. 2 Thiosulfate + Decylubiquinone <=> Tetrathionate + Decylubiquinol (R07177, EC 1.8.5.2). Catalysed by thiosulfate dehydrogenase (quinone) large subunit: DCS32_06860.
* 3'-Phosphoadenylyl sulfate => Adenylyl sulfate. 3'-Phosphoadenylyl sulfate + H2O <=> Adenylyl sulfate + Orthophosphate (R00508, EC 3.1.3.7). Catalysed by 3'(2'), 5'-bisphosphate nucleotidase: cysQ (DCS32_13430); bifunctional oligoribonuclease and PAP phosphatase NrnA: DCS32_01305.
* O-Succinyl-L-homoserine + Hydrogen sulfide => Succinate + L-Homocysteine. O-Succinyl-L-homoserine + Hydrogen sulfide <=> L-Homocysteine + Succinate (R01288, EC 2.5.1.-). Catalysed by O-succinylhomoserine sulfhydrylase: DCS32_08280.
* Thiosulfate => Sulfite. Thiosulfate + Cyanide ion <=> Sulfite + Thiocyanate (R01931, EC 2.8.1.1). Catalysed by thiosulfate/3-mercaptopyruvate sulfurtransferase: DCS32_08660.
